One subsystem of SRR9206319.asm1 (Gibbons-Lab/2021_microbiome_course_data), a genome-scale metabolic model of an organism or community that the file does not name: 3 reactions and 4 genes.
The model file names no subsystems; reactions are grouped by the subsystem or pathway that their identifiers have in BiGG, VMH, KEGG or MetaCyc, so a group may be only a fragment of its pathway.

1. Alpha-N-arabinofuranosidase
   Alpha-L-Arabinan (3 subunits) + 2 H2O → 3 L-Arabinose  (extracellular space)
   Genes: k141_393_21

2. Arabinose reductase, EC 1.1.1.2, 1.1.1.21
   L-Arabinose + H+ + NADPH → L Arabinitol + NADP+  (cytosol)
   Genes: k141_459_26 or k141_459_28

3. D-ribulokinase (D-ribulose), EC 2.7.1.16, 2.7.1.47
   ATP + D-Ribulose → ADP + H+ + D-Ribulose 5-phosphate  (cytosol)
   Genes: k141_370_12

Subsystem: Pentose and glucuronate interconversions